Path2Models BMID000000142289: Selenocompound metabolism
Organism: Mycoplasma leachii (strain 99/014/6)
6 reactions and 4 genes.
The model assigns no subsystems; reactions are grouped by the KEGG pathway of their KEGG reaction, so a group may be only a fragment of its pathway. Arrows are two-way because the pipeline did not curate directions.

- 2 H(+) + 3 H2O + 3 NADP(+) + hydrogen selenide ⇌ 5 H(+) + selenous acid + 3 NADPH in the intracellular. Hydrogen selenide:NADP+ oxidoreductase (EC 1.8.1.2, 1.8.1.9), encoded by MLEA_007760.
- diphosphate(3-) + AMP + Sem-tRNA(Met) ⇌ L-selenomethionine + ATP + tRNA(Met) in the intracellular. Selenomethionine:tRNAMet ligase (AMP-forming) (EC 6.1.1.10), encoded by MLEA_000410.
- H(+) + L-alanine zwitterion + an oxidized electron acceptor + hydrogen selenide ⇌ AH2 + L-selenocysteine zwitterion in the intracellular. L-selenocysteine selenide-lyase (L-alanine-forming) (EC 4.4.1.16), encoded by MLEA_002830.
- H2O + Se-methyl-L-selenocysteine zwitterion ⇌ NH4(+) + pyruvate + methylselenol in the intracellular. Se-methyl-L-selenocysteine methaneselenol-lyase (deaminating; pyruvate-forming) (EC 4.4.1.16), encoded by MLEA_002830.
- 2 H2O + 2 NADP(+) + methylselenol ⇌ 2 H(+) + Methylselenic acid + 2 NADPH in the intracellular. methaneselenol:NADP+ oxidoreductase (EC 1.8.1.9), encoded by MLEA_007760.
- 2 H(+) + NH4(+) + pyruvate + selenohomocysteine ⇌ 2 H(+) + L-selenocystathionine + H2O in the intracellular. Selenocystathionine L-homocysteine-lyase (deaminating) (EC 4.4.1.8), encoded by MLEA_007230.